Thiamine metabolism in Acinetobacter baumannii
Subsystem of Acinetobacter_baumannii_KBase_DEMETER (hzauzqy/Exogenous-Nutrients), a genome-scale metabolic model of Acinetobacter baumannii. It holds 11 reactions and 8 genes.

- 5-amino-1-(5-phospho-D-ribosyl)imidazole + Water + Nicotinamide adenine dinucleotide -> 4-Amino-2-methyl-5-phosphomethylpyrimidine + 2 Formate + 3 proton + Nicotinamide adenine dinucleotide - reduced in the cytosol. 4-amino-2-methyl-5-phosphomethylpyrimidine synthetase, encoded by Acinetobacter_baumannii_ATCC_19606.fna_assembly.RAST.CDS.3194.
- 4-Amino-2-methyl-5-phosphomethylpyrimidine + ATP -> 2-Methyl-4-amino-5-hydroxymethylpyrimidine diphosphate + ADP in the cytosol. phosphomethylpyrimidine kinase (EC 2.7.4.7), encoded by Acinetobacter_baumannii_ATCC_19606.fna_assembly.RAST.CDS.2707.
- 2-Methyl-4-amino-5-hydroxymethylpyrimidine diphosphate + 4-Methyl-5-(2-phosphoethyl)-thiazole + proton -> Diphosphate + Thiamin monophosphate in the cytosol. thiamine-phosphate diphosphorylase (EC 2.5.1.3), encoded by Acinetobacter_baumannii_ATCC_19606.fna_assembly.RAST.CDS.726.
- ATP + Thiamin monophosphate -> ADP + Thiamine diphosphate in the cytosol. thiamine-phosphate kinase (EC 2.7.4.16), encoded by Acinetobacter_baumannii_ATCC_19606.fna_assembly.RAST.CDS.3583.
- 5-amino-1-(5-phospho-D-ribosyl)imidazole + S-Adenosyl-L-methionine -> 4-Amino-2-methyl-5-phosphomethylpyrimidine + carbon monoxide + 5-Deoxyadenosine + Formate + 2 proton + L-methionine in the cytosol. 4-amino-2-methyl-5-phosphomethylpyrimidine synthetase, encoded by Acinetobacter_baumannii_ATCC_19606.fna_assembly.RAST.CDS.3194.
- Glycine + O2 -> Hydrogen peroxide + Iminoglycine in the cytosol. Glycine oxidase, encoded by Acinetobacter_baumannii_ATCC_19606.fna_assembly.RAST.CDS.2631.
- Glycine + Water + O2 -> glyoxylate + Hydrogen peroxide + Ammonium in the cytosol. Glycine oxidase (EC 1.4.3.19, 1.4.3.3), encoded by Acinetobacter_baumannii_ATCC_19606.fna_assembly.RAST.CDS.2631 or Acinetobacter_baumannii_ATCC_19606.fna_assembly.RAST.CDS.2027.
- ATP + L-cysteine + 1-deoxy-D-xylulose 5-phosphate + L-tyrosine -> 4-Hydroxy-benzyl alcohol + 4-Methyl-5-(2-phosphoethyl)-thiazole + L-alanine + AMP + Carbon dioxide + Water + proton + Diphosphate in the cytosol. thiazole phosphate synthesis, no gene assigned.
- Water + Thiamin -> 4-Amino-5-hydroxymethyl-2-methylpyrimidine + 4-Methyl-5-(2-hydroxyethyl)-thiazole + proton in the cytosol. thiaminase (EC 3.5.99.2), encoded by Acinetobacter_baumannii_ATCC_19606.fna_assembly.RAST.CDS.3687.
- 4-Amino-5-hydroxymethyl-2-methylpyrimidine + ATP -> 4-Amino-2-methyl-5-phosphomethylpyrimidine + ADP + proton in the cytosol. hydroxymethylpyrimidine kinase (ATP) (EC 2.7.1.49), encoded by Acinetobacter_baumannii_ATCC_19606.fna_assembly.RAST.CDS.2707.
- 4-Methyl-5-(2-hydroxyethyl)-thiazole + ATP -> 4-Methyl-5-(2-phosphoethyl)-thiazole + ADP + proton in the cytosol. hydroxyethylthiazole kinase (EC 2.7.1.50), encoded by Acinetobacter_baumannii_ATCC_19606.fna_assembly.RAST.CDS.1167.

Genes: Acinetobacter_baumannii_ATCC_19606.fna_assembly.RAST.CDS.3194, Acinetobacter_baumannii_ATCC_19606.fna_assembly.RAST.CDS.2631, Acinetobacter_baumannii_ATCC_19606.fna_assembly.RAST.CDS.2027, Acinetobacter_baumannii_ATCC_19606.fna_assembly.RAST.CDS.1167, Acinetobacter_baumannii_ATCC_19606.fna_assembly.RAST.CDS.2707, Acinetobacter_baumannii_ATCC_19606.fna_assembly.RAST.CDS.3687, Acinetobacter_baumannii_ATCC_19606.fna_assembly.RAST.CDS.3583, Acinetobacter_baumannii_ATCC_19606.fna_assembly.RAST.CDS.726